Prevotella_pallens_ATCC_700821 (opencobra/cobratoolbox): Reactions with no subsystem
Organism: Prevotella pallens ATCC 700821
1 reaction.

reaction | equation | compartment | EC | gene rule | PMID
biomass250 | 35.5403 H2O + 0.21909 L-glutamate(1-) + 40.1102 ATP + 0.0030965 2-Demethylmenaquinone 8 + 0.0030965 acyl carrier protein + 0.0030965 CoA + 0.0030965 NAD+ + 0.0030965 NADP+ + 0.13541 GTP + 0.21909 L-glutamine + 0.020041 dTTP + 0.084104 CTP + 0.020041 dATP + 0.012005 dCTP + 0.012005 dGTP + 0.0030965 Adenosylcobalamin + 0.20083 L-aspartate(1-) + 0.0030965 10-Formyltetrahydrofolate + 0.0030965 5,6,7,8-Tetrahydrofolate + 0.42793 L-alanine + 0.50987 Glycine + 0.079264 L-histidine + 0.37539 L-leucine + 0.21107 L-threonine + 0.0030965 S-Adenosyl-L-methionine + 0.0030965 Menaquinone 8 + 0.076146 L-cysteine + 0.2467 L-argininium(1+) + 0.20083 L-asparagine + 0.0030965 calcium(2+) + 0.0030965 potassium + 0.010648 Phosphatidylglycerol (dioctadecanoyl, n-C18:0) + 0.010648 cardiolipin (tetraoctadecanoyl, n-C18:0) + 0.010648 Phosphatidylglycerol (14-methyl-hexadecanoyl, anteiso-C17) + 0.010648 cardiolipin (14-methyl-hexadecanoyl, anteiso-C17) + 0.010648 Phosphatidylglycerol (15-methyl-hexadecanoyl, iso-C17) + 0.010648 cardiolipin (15-methyl-hexadecanoyl, iso-C17) + 0.1278 L-methionine + 0.090832 UTP + 0.17946 L-serine + 0.0030965 Ubiquinone-8 + 0.0030965 Co2+ + 0.0030965 Cu2+ + 0.0030965 Fe2+ + 0.0030965 Fe3+ + 0.0030965 Riboflavin + 0.0030965 FAD + 0.0030965 Reduced glutathione + 0.15452 L-phenylalanine + 0.18435 L-proline + 0.12068 L-tyrosine + 0.0030965 Protoheme + 0.025011 core oligosaccharide lipid A + 0.2418 L-isoleucine + 0.28544 L-lysinium(1+) + 0.0030965 magnesium + 0.0030965 Mn2+ + 0.0030965 Pyridoxal 5'-phosphate + 0.025011 Undecaprenyl diphosphate + 0.025011 Peptidoglycan polymer (n subunits) + 0.010648 phosphatidylethanolamine (dioctadecanoyl, n-C18:0) + 0.010648 Phosphatidylethanolamine (14-methyl-hexadecanoyl, anteiso-C17) + 0.010648 Phosphatidylethanolamine (15-methyl-hexadecanoyl, iso-C17) + 0.0030965 Putrescine + 0.0030965 Siroheme + 0.0030965 sulfate + 0.0030965 Spermidine + 0.0030965 Thiamine diphosphate + 0.047202 L-tryptophan + 0.35223 L-valine + 0.0030965 Zinc + DNA replication + Protein biosynthesis + 0.0030965 5-Methyltetrahydrofolate + 0.0030965 Chloride + RNA transcription => 40 H+ + 40 ADP + 39.9969 phosphate + 0.48461 Diphosphate + 0.0030965 apoprotein + 0.0030965 Cobinamide + Produced biomass + 0.0030965 5,6-Dimethylbenzimidazole + 0.025011 Peptidoglycan polymer (n-1 subunits) | cytosol | - | - | -